Pyruvate metabolism in Klebsiella pneumoniae subsp pneumoniae LZ
Subsystem of AGORA2 Klebsiella pneumoniae subsp pneumoniae LZ, a genome-scale metabolic model of Klebsiella pneumoniae subsp pneumoniae LZ, version 2.01. It holds 38 reactions and 90 genes.
Reactions are grouped by the subsystem they have in other AGORA2 strains.

- H2O + S-(2-Hydroxyacyl)glutathione <-> 2-Hydroxy carboxylate + Reduced glutathione in the cytoplasm. S-(2-Hydroxyacyl)glutathione hydrolase, encoded by WP_002916589.1.
- Reduced glutathione + methylglyoxal -> (R)-S-lactoylglutathionate(1-) in the cytoplasm. Lactoylglutathione Lyase (EC 4.4.1.5), encoded by Y1W_RS0107635 or WP_002907764.1.
- H2O + (R)-S-lactoylglutathionate(1-) -> Reduced glutathione + H+ + D-lactate in the cytoplasm. Hydroxyacylglutathione Hydrolase (EC 3.1.2.6), encoded by WP_004145833.1 or Y1W_RS0109650 or WP_002916589.1.
- 2 Ferricytochrome c + D-lactate -> 2 Ferrocytochrome C + 2 H+ + Pyruvate in the cytoplasm. D-Lactate dehydrogenase irreversible (EC 1.1.2.4, 1.1.2.5), encoded by Y1W_RS0118960 or WP_002912827.1 or Y1W_RS0114125.
- 2-Oxobutanoate + H+ + Pyruvate -> (S)-2-Aceto-2-hydroxybutanoate + CO2 in the cytoplasm. 2-aceto-2-hydroxybutanoate synthase (EC 2.2.1.6), encoded by WP_004185403.1 or WP_004173858.1 or WP_004175750.1.
- Acetylenedicarboxylate + H2O + H+ <-> CO2 + Pyruvate in the cytoplasm. acetylenedicarboxylate carboxy-lyase (pyruvate-forming), encoded by WP_016946084.1.
- Propanal + Pyruvate <-> 4-Hydroxy-2-oxohexanoate in the cytoplasm. 4-hydroxy-2-oxohexanoate pyruvate-lyase (propanal-forming), encoded by WP_015958581.1 or Y1W_RS0124560.
- D-lactate + NAD+ <-> H+ + NADH + Pyruvate in the cytoplasm. D-Lactate Dehydrogenase (EC 1.1.1.28), encoded by Y1W_RS0114125 or Y1W_RS0118960 or WP_002912827.1 or Y1W_RS0118960 or WP_002912827.1 or Y1W_RS0114125.
- CoA + Pyruvate -> Acetyl-CoA + Formate in the cytoplasm. pyruvate formate lyase (EC 2.3.1.54), encoded by Y1W_RS0106465 or Y1W_RS0115300 or Y1W_RS0124035 or Y1W_RS0120220 or Y1W_RS0124030 or Y1W_RS0115305.
- Acetaldehyde + CoA + NAD+ <-> Acetyl-CoA + H+ + NADH in the cytoplasm. acetaldehyde dehydrogenase (acetylating) (EC 1.2.1.10), encoded by WP_002908597.1 or Y1W_RS0124990 or Y1W_RS0119660.
- Acetyl-CoA + Carboxybiotin-carboxyl-carrier protein -> Holocarboxylase (biotin covalent bound to Lys residue of apoC) + Malonyl-CoA in the cytoplasm. Acetyl-CoA:carbon-dioxide ligase (ADP-forming) (EC 6.4.1.2), encoded by Y1W_RS0113445 and Y1W_RS0102935.
- Acetyl-CoA + CO2 + Reduced ferredoxin <-> CoA + Oxidized ferredoxin + H+ + Pyruvate in the cytoplasm. Pyruvate-flavodoxin oxidoreductase (EC 1.2.7.-) (EC 1.2.7.1), encoded by Y1W_RS0118945.
- H2O + Pyruvate + Ubiquinone-8 -> Acetate + CO2 + Ubiquinol-8 in the cytoplasm. pyruvate oxidase (EC 1.2.2.2), encoded by Y1W_RS0115440.
- Acetate + ATP <-> Acetyl phosphate + ADP in the cytoplasm. acetate kinase (EC 2.7.2.1), encoded by WP_016946083.1 or Y1W_RS0113540 or Y1W_RS0106470 or WP_002913195.1 or Y1W_RS0106470.
- Acetyl phosphate + H2O -> Acetate + H+ + phosphate in the cytoplasm. acylphosphatase (2) (EC 3.6.1.7), encoded by Y1W_RS0114985.
- Acetyl-CoA + phosphate <-> Acetyl phosphate + CoA in the cytoplasm. phosphotransacetylase (EC 2.3.1.8), encoded by WP_002913196.1 or Y1W_RS0113535 or WP_016947279.1.
- H+ + Pyruvate -> Acetaldehyde + CO2 in the cytoplasm. pyruvate decarboxylase (EC 4.1.1.1), encoded by Y1W_RS0119410 or Y1W_RS0119410.
- H+ + O2 + phosphate + Pyruvate -> Acetyl phosphate + CO2 + Hydrogen peroxide in the cytoplasm. pyruvate oxidase (EC 1.2.3.3), encoded by WP_004176700.1.
- Formate + H+ -> CO2 + Hydrogen in the cytoplasm. Formate-hydrogen lyase (EC 1.2.1.2, 1.12.1.2), no gene assigned.
- D-lactate + Ubiquinone-8 -> Pyruvate + Ubiquinol-8 in the cytoplasm. D-lactate dehydrogenase (EC 1.1.2.4), encoded by Y1W_RS0118960 or WP_002912827.1 or Y1W_RS0114125.
- (3S)-citramalyl-CoA(5-) <-> H2O + itaconyl-CoA(5-) in the cytoplasm. L-Citramalyl-CoA hydro-lyase, encoded by Y1W_RS0102035.
- Aminoacetaldehyde + H2O + NAD+ <-> Glycine + 2 H+ + NADH in the cytoplasm. aldehyde dehydrogenase (aminoacetaldehyde, nad[c]) (EC 1.2.1.3), encoded by WP_004174747.1 or WP_004151779.1 or WP_016947261.1 or Y1W_RS0126140 or Y1W_RS0122475 or WP_004152003.1 or Y1W_RS0113180 or WP_002901243.1 or WP_016947237.1 or WP_016946081.1 or WP_016946859.1 or WP_016946418.1.
- (R)-Acetoin + NAD+ -> Diacetyl + H+ + NADH in the cytoplasm. acetoin dehydrogenase (EC 1.1.1.5), encoded by Y1W_RS0106290.
- (R)-Acetoin <-> (S)-Acetoin in the cytoplasm. (R)-Acetoin racemase, encoded by Y1W_RS0105115 or WP_002920259.1 or Y1W_RS0101465 or Y1W_RS0120570.
- CO2 + NADH + Succinyl-CoA -> 2-Oxoglutarate + CoA + NAD+ in the cytoplasm. 2-Oxogluterate synthase (EC 1.2.4.2, 1.8.1.4, 2.3.1.61), encoded by Y1W_RS0117890 or Y1W_RS0117895 or WP_004151782.1.
- D-Glyceraldehyde + H+ + NADH <-> Glycerol + NAD+ in the cytoplasm. alcohol dehydrogenase (glycerol) (EC 1.1.1.1), encoded by WP_004151164.1 or WP_014906811.1 or WP_016946341.1 or Y1W_RS0124990 or Y1W_RS0104820 or Y1W_RS0101680 or WP_004179634.1 or WP_016947405.1 or Y1W_RS0111880 or Y1W_RS0107245 or Y1W_RS01000000127355.
- H+ + NADH + Propanal <-> NAD+ + 1-Propanol in the cytoplasm. alcohol dehydrogenase Propanal, encoded by Y1W_RS0123125 or WP_004150927.1.
- glycerone + Phosphoenolpyruvate -> Dihydroxyacetone phosphate + Pyruvate in the cytoplasm. Dihydroxyacetone phosphotransferase (EC 2.7.1.121), encoded by Y1W_RS0123160 or Y1W_RS0123160 or Y1W_RS0123160 or Y1W_RS0123155 or Y1W_RS0123160 or Y1W_RS0123150.
- Dihydroxyacetone phosphate -> methylglyoxal + phosphate in the cytoplasm. Methylglyoxal Synthase (EC 4.2.3.3), encoded by Y1W_RS0115015 or WP_002898432.1.
- enol-Oxaloacetate <-> Acetylenedicarboxylate + H2O in the cytoplasm. 2-Hydroxyethylenedicarboxylate hydro-lyase, encoded by WP_016946084.1.
- H2O + (S)-lactaldehyde + NAD+ -> 2 H+ + L-lactate + NADH in the cytoplasm. Lactaldehyde Dehydrogenase (EC 1.2.1.22), encoded by Y1W_RS0120945 or Y1W_RS0119230.
- L-lactate -> Acetaldehyde + Formate in the cytoplasm. S lactate acetaldehyde lyase formate forming, encoded by Y1W_RS0105105 or Y1W_RS0103985.
- 2 Ferricytochrome c + L-lactate -> 2 Ferrocytochrome C + 2 H+ + Pyruvate in the cytoplasm. L-Lactate dehydrogenase, irreversible, encoded by Y1W_RS0111190 or Y1W_RS0124700 or Y1W_RS0100380 or WP_002904491.1.
- L-lactate + Ubiquinone-8 -> Pyruvate + Ubiquinol-8 in the cytoplasm. L-Lactate dehydrogenase (ubiquinone) (EC 1.1.2.3), encoded by Y1W_RS0100380 or WP_002904491.1 or Y1W_RS0124700 or Y1W_RS0111190.
- L-lactate + Menaquinone 8 -> Menaquinol 8 + Pyruvate in the cytoplasm. L-Lactate dehydrogenase (menaquinone) (EC 1.1.2.3), encoded by Y1W_RS0124700 or Y1W_RS0111190 or Y1W_RS0100380 or WP_002904491.1.
- glycolaldehyde + H+ + NADH <-> 1,2-Ethanediol + NAD+ in the cytoplasm. Lactaldehyde reductase (glycolaldehyde), encoded by WP_016947549.1 or WP_016947355.1 or Y1W_RS0125335.
- L-malate + NADP+ -> CO2 + NADPH + Pyruvate in the cytoplasm. Malic Enzyme (NADP) (EC 1.1.1.40), encoded by Y1W_RS0119700 or WP_016947281.1.
- CO2 + H2O + Phosphoenolpyruvate -> H+ + Oxaloacetate + phosphate in the cytoplasm. phosphoenolpyruvate carboxylase (EC 4.1.1.31), encoded by WP_004181636.1 or Y1W_RS0121140.

Genes: WP_002916589.1, Y1W_RS0102035, WP_004174747.1, WP_004151779.1, WP_016947261.1, Y1W_RS0126140, Y1W_RS0122475, WP_004152003.1, Y1W_RS0113180, WP_002901243.1, WP_016947237.1, WP_016946081.1, WP_016946859.1, WP_016946418.1, WP_002908597.1, Y1W_RS0124990, Y1W_RS0119660, Y1W_RS0113445, Y1W_RS0102935, WP_004185403.1, WP_004173858.1, WP_004175750.1, WP_016946083.1, Y1W_RS0113540, Y1W_RS0106470, WP_002913195.1, Y1W_RS0106290, WP_016946084.1, Y1W_RS0105115, WP_002920259.1, Y1W_RS0101465, Y1W_RS0120570, Y1W_RS0114985, Y1W_RS0117890, Y1W_RS0117895, WP_004151782.1, WP_004151164.1, WP_014906811.1, WP_016946341.1, Y1W_RS0104820, Y1W_RS0101680, WP_004179634.1, WP_016947405.1, Y1W_RS0111880, Y1W_RS0107245, Y1W_RS01000000127355, Y1W_RS0123125, WP_004150927.1, Y1W_RS0123160, Y1W_RS0123155, Y1W_RS0123150, Y1W_RS0118960, WP_002912827.1, Y1W_RS0114125, WP_004145833.1, Y1W_RS0109650, WP_015958581.1, Y1W_RS0124560, Y1W_RS0105105, Y1W_RS0103985, Y1W_RS0120945, Y1W_RS0119230, WP_016947549.1, WP_016947355.1, Y1W_RS0125335, Y1W_RS0107635, WP_002907764.1, Y1W_RS0111190, Y1W_RS0124700, Y1W_RS0100380, WP_002904491.1, Y1W_RS0119700, WP_016947281.1, Y1W_RS0115015, WP_002898432.1, Y1W_RS0106465, Y1W_RS0115300, Y1W_RS0124035, Y1W_RS0120220, Y1W_RS0124030, Y1W_RS0115305, Y1W_RS0118945, Y1W_RS0115440, WP_004181636.1, Y1W_RS0121140, WP_002913196.1, Y1W_RS0113535, WP_016947279.1, Y1W_RS0119410, WP_004176700.1